One subsystem of Path2Models BMID000000142283, a genome-scale metabolic model of Microcoleus sp. PCC 7113: 2 reactions and 2 genes.
The model assigns no subsystems; reactions are grouped by the KEGG pathway of their KEGG reaction, so a group may be only a fragment of its pathway. Arrows are two-way because the pipeline did not curate directions.

- H(+) + NADH(2-) + acetoacetyl-CoA(4-) <-> (S)-3-hydroxybutanoyl-CoA(4-) + NAD(+) in the intracellular. (S)-3-Hydroxybutanoyl-CoA:NAD+ oxidoreductase (EC 1.1.1.157, 1.1.1.211, 1.1.1.35), encoded by Mic7113_1752. KEGG R01975.
- H2O + N(6)-hydroxy-L-lysine zwitterion + NADP(+) <-> dioxygen + NADPH + L-lysinium(1+) in the intracellular. L-lysine,NADPH:oxygen oxidoreductase (6-hydroxylating) (EC 1.14.13.59), encoded by Mic7113_5678. KEGG R00448.

Genes: Mic7113_1752, Mic7113_5678

Subsystem: Lysine degradation